glycolateaerobicNH4 (SBRG/MetPath): Transport, Inner Membrane (part 1 of 2)
Organism: Escherichia coli str. K-12 substr. MG1655
332 reactions and 248 genes.

1. 1,2 diacylglycerol transport via flipping (periplasm to cytoplasm, n-C12:0)
   1,2-Diacyl-sn-glycerol (didodecanoyl, n-C12:0) [periplasm] → 1,2-Diacyl-sn-glycerol (didodecanoyl, n-C12:0) [cytosol]

2. 1,2 diacylglycerol transport via flipping (periplasm to cytoplasm, n-C14:0)
   1,2-Diacyl-sn-glycerol (ditetradecanoyl, n-C14:0) [periplasm] → 1,2-Diacyl-sn-glycerol (ditetradecanoyl, n-C14:0) [cytosol]

3. 1,2 diacylglycerol transport via flipping (periplasm to cytoplasm, n-C14:1)
   1,2-Diacyl-sn-glycerol (ditetradec-7-enoyl, n-C14:1) [periplasm] → 1,2-Diacyl-sn-glycerol (ditetradec-7-enoyl, n-C14:1) [cytosol]

4. 1,2 diacylglycerol transport via flipping (periplasm to cytoplasm, n-C16:0)
   1,2-Diacyl-sn-glycerol (dihexadecanoyl, n-C16:0) [periplasm] → 1,2-Diacyl-sn-glycerol (dihexadecanoyl, n-C16:0) [cytosol]

5. 1,2 diacylglycerol transport via flipping (periplasm to cytoplasm, n-C16:1)
   1,2-Diacyl-sn-glycerol (dihexadec-9-enoyl, n-C16:1) [periplasm] → 1,2-Diacyl-sn-glycerol (dihexadec-9-enoyl, n-C16:1) [cytosol]

6. 1,2 diacylglycerol transport via flipping (periplasm to cytoplasm, n-C18:0)
   1,2-Diacyl-sn-glycerol (dioctadecanoyl, n-C18:0) [periplasm] → 1,2-Diacyl-sn-glycerol (dioctadecanoyl, n-C18:0) [cytosol]

7. 1,2 diacylglycerol transport via flipping (periplasm to cytoplasm, n-C18:1)
   1,2-Diacyl-sn-glycerol (dioctadec-11-enoyl, n-C18:1) [periplasm] → 1,2-Diacyl-sn-glycerol (dioctadec-11-enoyl, n-C18:1) [cytosol]

8. (R)-Propane-1,2-diol facilitated transport (periplasm)
   (R)-Propane-1,2-diol [periplasm] ⇌ (R)-Propane-1,2-diol [cytosol]

9. (S)-Propane-1,2-diol facilitated transport (periplasm)
   (S)-Propane-1,2-diol [periplasm] ⇌ (S)-Propane-1,2-diol [cytosol]

10. 1,4-alpha-D-glucan transport via ABC system (periplasm)
   ATP [cytosol] + H2O [cytosol] + 1,4-alpha-D-glucan [periplasm] → 1,4-alpha-D-glucan [cytosol] + ADP [cytosol] + H+ [cytosol] + Phosphate [cytosol]
   Genes: malE and malF and malG and malK

11. 2,3-diaminopropionate transport in via proton symport
   2,3-diaminopropionate [periplasm] + H+ [periplasm] → 2,3-diaminopropionate [cytosol] + H+ [cytosol]

12. 2-Acyl-sn-glycero-3-phosphatidate (n-C12:0) transporter via facilitated diffusion (periplasm)
   2-dodecanoyl-sn-glycerol 3-phosphate [periplasm] → 2-dodecanoyl-sn-glycerol 3-phosphate [cytosol]
   Genes: lplT

13. 2-Acyl-sn-glycero-3-phosphatidate (n-C14:0) transporter via facilitated diffusion (periplasm)
   2-tetradecanoyl-sn-glycerol 3-phosphate [periplasm] → 2-tetradecanoyl-sn-glycerol 3-phosphate [cytosol]
   Genes: lplT

14. 2-Acyl-sn-glycero-3-phosphatidate (n-C14:1) transporter via facilitated diffusion (periplasm)
   2-tetradec-7-enoyl-sn-glycerol 3-phosphate [periplasm] → 2-tetradec-7-enoyl-sn-glycerol 3-phosphate [cytosol]
   Genes: lplT

15. 2-Acyl-sn-glycero-3-phosphatidate (n-C16:0) transporter via facilitated diffusion (periplasm)
   2-hexadecanoyl-sn-glycerol 3-phosphate [periplasm] → 2-hexadecanoyl-sn-glycerol 3-phosphate [cytosol]
   Genes: lplT

16. 2-Acyl-sn-glycero-3-phosphatidate (n-C16:1) transporter via facilitated diffusion (periplasm)
   2-hexadec-9-enoyl-sn-glycerol 3-phosphate [periplasm] → 2-hexadec-9-enoyl-sn-glycerol 3-phosphate [cytosol]
   Genes: lplT

17. 2-Acyl-sn-glycero-3-phosphatidate (n-C18:0) transporter via facilitated diffusion (periplasm)
   2-octadecanoyl-sn-glycerol 3-phosphate [periplasm] → 2-octadecanoyl-sn-glycerol 3-phosphate [cytosol]
   Genes: lplT

18. 2-Acyl-sn-glycero-3-phosphatidate (n-C18:1) transporter via facilitated diffusion (periplasm)
   2-octadec-11-enoyl-sn-glycerol 3-phosphate [periplasm] → 2-octadec-11-enoyl-sn-glycerol 3-phosphate [cytosol]
   Genes: lplT

19. 2-Acyl-sn-glycero-3-phosphoethanolamine (n-C12:0) transporter via facilitated diffusion (periplasm)
   2-Acyl-sn-glycero-3-phosphoethanolamine (n-C12:0) [periplasm] → 2-Acyl-sn-glycero-3-phosphoethanolamine (n-C12:0) [cytosol]
   Genes: lplT

20. 2-Acyl-sn-glycero-3-phosphoethanolamine (n-C14:0) transporter via facilitated diffusion (periplasm)
   2-Acyl-sn-glycero-3-phosphoethanolamine (n-C14:0) [periplasm] → 2-Acyl-sn-glycero-3-phosphoethanolamine (n-C14:0) [cytosol]
   Genes: lplT

21. 2-Acyl-sn-glycero-3-phosphoethanolamine (n-C14:1) transporter via facilitated diffusion (periplasm)
   2-Acyl-sn-glycero-3-phosphoethanolamine (n-C14:1) [periplasm] → 2-Acyl-sn-glycero-3-phosphoethanolamine (n-C14:1) [cytosol]
   Genes: lplT

22. 2-Acyl-sn-glycero-3-phosphoethanolamine (n-C16:0) transporter via facilitated diffusion (periplasm)
   2-Acyl-sn-glycero-3-phosphoethanolamine (n-C16:0) [periplasm] → 2-Acyl-sn-glycero-3-phosphoethanolamine (n-C16:0) [cytosol]
   Genes: lplT

23. 2-Acyl-sn-glycero-3-phosphoethanolamine (n-C16:1) transporter via facilitated diffusion (periplasm)
   2-Acyl-sn-glycero-3-phosphoethanolamine (n-C16:1) [periplasm] → 2-Acyl-sn-glycero-3-phosphoethanolamine (n-C16:1) [cytosol]
   Genes: lplT

24. 2-Acyl-sn-glycero-3-phosphoethanolamine (n-C18:0) transporter via facilitated diffusion (periplasm)
   2-Acyl-sn-glycero-3-phosphoethanolamine (n-C18:0) [periplasm] → 2-Acyl-sn-glycero-3-phosphoethanolamine (n-C18:0) [cytosol]
   Genes: lplT

25. 2-Acyl-sn-glycero-3-phosphoethanolamine (n-C18:1) transporter via facilitated diffusion (periplasm)
   2-Acyl-sn-glycero-3-phosphoethanolamine (n-C18:1) [periplasm] → 2-Acyl-sn-glycero-3-phosphoethanolamine (n-C18:1) [cytosol]
   Genes: lplT

26. 2-Acyl-sn-glycero-3-phosphoglycerol (n-C12:0) transporter via facilitated diffusion (periplasm)
   2-Acyl-sn-glycero-3-phosphoglycerol (n-C12:0) [periplasm] → 2-Acyl-sn-glycero-3-phosphoglycerol (n-C12:0) [cytosol]
   Genes: lplT

27. 2-Acyl-sn-glycero-3-phosphoglycerol (n-C14:0) transporter via facilitated diffusion (periplasm)
   2-Acyl-sn-glycero-3-phosphoglycerol (n-C14:0) [periplasm] → 2-Acyl-sn-glycero-3-phosphoglycerol (n-C14:0) [cytosol]
   Genes: lplT

28. 2-Acyl-sn-glycero-3-phosphoglycerol (n-C14:1) transporter via facilitated diffusion (periplasm)
   2-Acyl-sn-glycero-3-phosphoglycerol (n-C14:1) [periplasm] → 2-Acyl-sn-glycero-3-phosphoglycerol (n-C14:1) [cytosol]
   Genes: lplT

29. 2-Acyl-sn-glycero-3-phosphoglycerol (n-C16:0) transporter via facilitated diffusion (periplasm)
   2-Acyl-sn-glycero-3-phosphoglycerol (n-C16:0) [periplasm] → 2-Acyl-sn-glycero-3-phosphoglycerol (n-C16:0) [cytosol]
   Genes: lplT

30. 2-Acyl-sn-glycero-3-phosphoglycerol (n-C16:1) transporter via facilitated diffusion (periplasm)
   2-Acyl-sn-glycero-3-phosphoglycerol (n-C16:1) [periplasm] → 2-Acyl-sn-glycero-3-phosphoglycerol (n-C16:1) [cytosol]
   Genes: lplT

31. 2-Acyl-sn-glycero-3-phosphoglycerol (n-C18:0) transporter via facilitated diffusion (periplasm)
   2-Acyl-sn-glycero-3-phosphoglycerol (n-C18:0) [periplasm] → 2-Acyl-sn-glycero-3-phosphoglycerol (n-C18:0) [cytosol]
   Genes: lplT

32. 2-Acyl-sn-glycero-3-phosphoglycerol (n-C18:1) transporter via facilitated diffusion (periplasm)
   2-Acyl-sn-glycero-3-phosphoglycerol (n-C18:1) [periplasm] → 2-Acyl-sn-glycero-3-phosphoglycerol (n-C18:1) [cytosol]
   Genes: lplT

33. 3-hydroxypropionate transport via proton symport (periplasm)
   3-Hydroxypropanoate [cytosol] + H+ [cytosol] → 3-Hydroxypropanoate [periplasm] + H+ [periplasm]

34. 5-Dehydro-D-gluconate transport via proton symport, reversible (periplasm)
   5-Dehydro-D-gluconate [periplasm] + H+ [periplasm] ⇌ 5-Dehydro-D-gluconate [cytosol] + H+ [cytosol]
   Genes: idnT

35. 5-Methylthio-D-ribose transport via proton symport (periplasm)
   5-Methylthio-D-ribose [cytosol] + H+ [cytosol] → 5-Methylthio-D-ribose [periplasm] + H+ [periplasm]

36. Acetoacetate transport via proton symport  (periplasm)
   Acetoacetate [periplasm] + H+ [periplasm] ⇌ Acetoacetate [cytosol] + H+ [cytosol]
   Genes: atoE

37. Acetaldehyde reversible transport (periplasm)
   Acetaldehyde [periplasm] ⇌ Acetaldehyde [cytosol]
   Genes: none (spontaneous)

38. N-Acetyl-D-glucosamine transport via PEP:Pyr PTS  (periplasm)
   Phosphoenolpyruvate [cytosol] + N-Acetyl-D-glucosamine [periplasm] → N-Acetyl-D-glucosamine 6-phosphate [cytosol] + Pyruvate [cytosol]
   Genes: (crr and ptsG and ptsH and ptsI) or (nagE and ptsH and ptsI)

39. Pyruvate reversible transport via proton symport (periplasm)
   H+ [periplasm] + Pyruvate [periplasm] ⇌ H+ [cytosol] + Pyruvate [cytosol]

40. N-acetyl-D-mannosamine transport via PTS  (periplasm)
   Phosphoenolpyruvate [cytosol] + N-Acetyl-D-mannosamine [periplasm] → N-Acetyl-D-mannosamine 6-phosphate [cytosol] + Pyruvate [cytosol]
   Genes: manX and manY and manZ and ptsH and ptsI

41. N-acetylmuramate transport via PEP:Pyr PTS (periplasm)
   Phosphoenolpyruvate [cytosol] + N-Acetylmuramate [periplasm] → N-acetylmuramate 6-phosphate [cytosol] + Pyruvate [cytosol]
   Genes: crr and murP and ptsH and ptsI

42. N-acetylneuraminate proton symport (periplasm)
   N-Acetylneuraminate [periplasm] + H+ [periplasm] → N-Acetylneuraminate [cytosol] + H+ [cytosol]
   Genes: nanT

43. O-Acetyl-L-serine export via facilitated transport
   O-Acetyl-L-serine [cytosol] → O-Acetyl-L-serine [periplasm]
   Genes: eamB or eamA

44. Acetate reversible transport via proton symport (periplasm)
   Acetate [periplasm] + H+ [periplasm] ⇌ Acetate [cytosol] + H+ [cytosol]

45. Na+/Acetate symport (periplasm)
   Acetate [periplasm] + Sodium [periplasm] → Acetate [cytosol] + Sodium [cytosol]
   Genes: actP

46. Adenine transport via proton symport (reversible) (periplasm)
   Adenine [periplasm] + H+ [periplasm] ⇌ Adenine [cytosol] + H+ [cytosol]
   Genes: xanP or adeP

47. Adenosine transport in via proton symport (periplasm)
   Adenosine [periplasm] + H+ [periplasm] → Adenosine [cytosol] + H+ [cytosol]
   Genes: nupG or nupC

48. Adenosine transport in via proton symport (periplasm)
   Adenosine [periplasm] + H+ [periplasm] ⇌ Adenosine [cytosol] + H+ [cytosol]
   Genes: xapB

49. Adenosylcobalamin transport via ABC system (periplasm)
   ATP [cytosol] + H2O [cytosol] + Adenosylcobalamin [periplasm] → Adenosylcobalamin [cytosol] + ADP [cytosol] + H+ [cytosol] + Phosphate [cytosol]
   Genes: btuC and btuD and btuF

50. 2-oxoglutarate reversible transport via symport (periplasm)
   2-Oxoglutarate [periplasm] + H+ [periplasm] ⇌ 2-Oxoglutarate [cytosol] + H+ [cytosol]
   Genes: kgtP

51. D-alanyl-D-alanine (DalaDala) transport via ABC system (periplasm)
   ATP [cytosol] + H2O [cytosol] + D-Alanyl-D-alanine [periplasm] → ADP [cytosol] + D-Alanyl-D-alanine [cytosol] + H+ [cytosol] + Phosphate [cytosol]
   Genes: (ddpA and ddpB and ddpC and ddpD and ddpF) or (dppA and dppB and dppC and dppD and dppF)

52. L-alanine transport via ABC system (periplasm)
   ATP [cytosol] + H2O [cytosol] + L-Alanine [periplasm] → ADP [cytosol] + L-Alanine [cytosol] + H+ [cytosol] + Phosphate [cytosol]
   Genes: livF and livG and livH and livJ and livM

53. L-alanine transport in via proton symport (periplasm)
   L-Alanine [periplasm] + H+ [periplasm] ⇌ L-Alanine [cytosol] + H+ [cytosol]

54. L-alanine transport in via proton symport (periplasm)
   L-Alanine [periplasm] + H+ [periplasm] → L-Alanine [cytosol] + H+ [cytosol]
   Genes: cycA

55. L-alanine transport in via sodium symport (periplasm)
   L-Alanine [periplasm] + Sodium [periplasm] → L-Alanine [cytosol] + Sodium [cytosol]
   Genes: yaaJ

56. Allantoin transport in via proton symport (periplasm)
   Allantoin [periplasm] + H+ [periplasm] ⇌ Allantoin [cytosol] + H+ [cytosol]
   Genes: allW

57. D-allose transport via ABC system (periplasm)
   ATP [cytosol] + H2O [cytosol] + D-Allose [periplasm] → ADP [cytosol] + D-Allose [cytosol] + H+ [cytosol] + Phosphate [cytosol]
   Genes: alsA and alsB and alsC

58. Aerobactin transport via ABC system (periplasm)
   ATP [cytosol] + H2O [cytosol] + Aerobactin [periplasm] → ADP [cytosol] + Aerobactin [cytosol] + H+ [cytosol] + Phosphate [cytosol]
   Genes: fhuB and fhuC and fhuD

59. Arbutin transport via PEP:Pyr PTS (periplasm)
   Phosphoenolpyruvate [cytosol] + Arbutin [periplasm] → Arbutin 6-phosphate [cytosol] + Pyruvate [cytosol]
   Genes: (bglF and ptsH and ptsI) or (ascF and ptsH and ptsI)

60. L-ascorbate transport via PEP:Pyr PTS (periplasm)
   Phosphoenolpyruvate [cytosol] + L-Ascorbate [periplasm] → L-ascorbate-6-phosphate [cytosol] + Pyruvate [cytosol]
   Genes: ptsH and ptsI and ulaC and ulaB and ulaA

61. L-asparagine transport via ABC system (periplasm)
   ATP [cytosol] + H2O [cytosol] + L-Asparagine [periplasm] → ADP [cytosol] + L-Asparagine [cytosol] + H+ [cytosol] + Phosphate [cytosol]

62. L-asparagine reversible transport via proton symport (periplasm)
   L-Asparagine [periplasm] + H+ [periplasm] ⇌ L-Asparagine [cytosol] + H+ [cytosol]
   Genes: ansP

63. Arsenite efflux via ATP hydrolysis (periplasm), EC 3.6.3.16
   Arsenite [cytosol] + ATP [cytosol] + H2O [cytosol] → ADP [cytosol] + H+ [cytosol] + Phosphate [cytosol] + Arsenite [periplasm]
   Genes: arsB

64. L-aspartate transport via ABC system (periplasm), EC 3.6.3.21
   ATP [cytosol] + H2O [cytosol] + L-Aspartate [periplasm] → ADP [cytosol] + L-Aspartate [cytosol] + H+ [cytosol] + Phosphate [cytosol]
   Genes: gltI and gltJ and gltK and gltL

65. L-aspartate transport in via proton symport (periplasm)
   L-Aspartate [periplasm] + H+ [periplasm] ⇌ L-Aspartate [cytosol] + H+ [cytosol]

66. Aspartate transport via proton symport (2 H) (periplasm)
   L-Aspartate [periplasm] + 2 H+ [periplasm] → L-Aspartate [cytosol] + 2 H+ [cytosol]
   Genes: dctA

67. L-asparate transport via proton symport (3 H) (periplasm)
   L-Aspartate [periplasm] + 3 H+ [periplasm] → L-Aspartate [cytosol] + 3 H+ [cytosol]
   Genes: dcuA or dcuB

68. L-aspartate transport in via proton symport (periplasm)
   L-Aspartate [periplasm] + H+ [periplasm] → L-Aspartate [cytosol] + H+ [cytosol]
   Genes: gltP

69. Beta-alanine transport in via proton symport (periplasm)
   Beta-Alanine [periplasm] + H+ [periplasm] → Beta-Alanine [cytosol] + H+ [cytosol]
   Genes: cycA

70. Biotin transport via proton symport (periplasm)
   Biotin [periplasm] + H+ [periplasm] → Biotin [cytosol] + H+ [cytosol]

71. Butanesulfonate transport via ABC system (periplasm)
   ATP [cytosol] + H2O [cytosol] + Butanesulfonate [periplasm] → ADP [cytosol] + Butanesulfonate [cytosol] + H+ [cytosol] + Phosphate [cytosol]
   Genes: (ssuA and ssuB and ssuC) or (tauA and tauB and tauC)

72. Butyrate transport via proton symport, reversible (periplasm)
   Butyrate (n-C4:0) [periplasm] + H+ [periplasm] ⇌ Butyrate (n-C4:0) [cytosol] + H+ [cytosol]
   Genes: atoE

73. Cobinamide transport via ABC system (uptake, periplasm), EC 3.6.3.33
   ATP [cytosol] + H2O [cytosol] + Cobinamide [periplasm] → ADP [cytosol] + Cobinamide [cytosol] + H+ [cytosol] + Phosphate [cytosol]
   Genes: btuC and btuD and btuF

74. Cob(1)alamin transport via ABC system (periplasm), EC 3.6.3.33
   ATP [cytosol] + H2O [cytosol] + Cob(I)alamin [periplasm] → ADP [cytosol] + Cob(I)alamin [cytosol] + H+ [cytosol] + Phosphate [cytosol]
   Genes: btuC and btuD and btuF

75. L-Cysteinylglycine (Cys-Gly) transport via ABC system (periplasm)
   ATP [cytosol] + H2O [cytosol] + Cys-Gly [periplasm] → ADP [cytosol] + Cys-Gly [cytosol] + H+ [cytosol] + Phosphate [cytosol]
   Genes: dppA and dppB and dppC and dppD and dppF

76. Choline transport via ABC system (periplasm)
   ATP [cytosol] + H2O [cytosol] + Choline [periplasm] → ADP [cytosol] + Choline [cytosol] + H+ [cytosol] + Phosphate [cytosol]
   Genes: yehW and yehX and yehY and osmF

77. Choline transport via proton symport (periplasm)
   Choline [periplasm] + H+ [periplasm] → Choline [cytosol] + H+ [cytosol]
   Genes: betT or yeaV

78. Chitobiose transport via PEP:Pyr PTS (periplasm)
   Phosphoenolpyruvate [cytosol] + N,N'-diacetylchitobiose [periplasm] → Diacetylchitobiose-6-phosphate [cytosol] + Pyruvate [cytosol]
   Genes: ptsI

79. CO2 transporter via diffusion (periplasm)
   CO2 [periplasm] ⇌ CO2 [cytosol]
   Genes: none (spontaneous)

80. Coprogen transport via ABC system (periplasm)
   ATP [cytosol] + H2O [cytosol] + Coprogen [periplasm] → ADP [cytosol] + Coprogen [cytosol] + H+ [cytosol] + Phosphate [cytosol]
   Genes: fhuB and fhuC and fhuD

81. L-carnitine transport via ABC system (periplasm)
   ATP [cytosol] + H2O [cytosol] + L-Carnitine [periplasm] → ADP [cytosol] + L-Carnitine [cytosol] + H+ [cytosol] + Phosphate [cytosol]
   Genes: proV and proW and proX

82. L-carnitine outward transport (H+ antiport)
   L-Carnitine [periplasm] + H+ [periplasm] ⇌ L-Carnitine [cytosol] + H+ [cytosol]
   Genes: proP

83. Carnitine/butyrobetaine antiporter (periplasm)
   Gamma-butyrobetaine [cytosol] + L-Carnitine [periplasm] → L-Carnitine [cytosol] + Gamma-butyrobetaine [periplasm]
   Genes: caiT

84. Cytosine transport in via proton symport (periplasm)
   Cytosine [periplasm] + H+ [periplasm] → Cytosine [cytosol] + H+ [cytosol]
   Genes: codB

85. Crotonobetaine transport via ABC system (periplasm)
   ATP [cytosol] + H2O [cytosol] + Crotonobetaine [periplasm] → ADP [cytosol] + Crotonobetaine [cytosol] + H+ [cytosol] + Phosphate [cytosol]
   Genes: proV and proW and proX

86. Cronobetaine outward transport (H+ antiport)
   Crotonobetaine [periplasm] + H+ [periplasm] ⇌ Crotonobetaine [cytosol] + H+ [cytosol]
   Genes: proP

87. Cyanate transport via proton symport (periplasm)
   Cyanate [periplasm] + H+ [periplasm] → Cyanate [cytosol] + H+ [cytosol]
   Genes: cynX

88. D-cysteine uptake via ABC system (periplasm)
   ATP [cytosol] + H2O [cytosol] + D-Cysteine [periplasm] → ADP [cytosol] + D-Cysteine [cytosol] + H+ [cytosol] + Phosphate [cytosol]

89. Cytidine transport in via proton symport (periplasm)
   Cytidine [periplasm] + H+ [periplasm] → Cytidine [cytosol] + H+ [cytosol]
   Genes: nupC or nupG

90. Cytidine transport in via proton symport (periplasm)
   Cytidine [periplasm] + H+ [periplasm] ⇌ Cytidine [cytosol] + H+ [cytosol]
   Genes: xapB

91. D-lactate transport via proton symport (periplasm)
   H+ [periplasm] + D-Lactate [periplasm] ⇌ H+ [cytosol] + D-Lactate [cytosol]
   Genes: lldP or glcA

92. Deoxyadenosine transport in via proton symport (periplasm)
   Deoxyadenosine [periplasm] + H+ [periplasm] → Deoxyadenosine [cytosol] + H+ [cytosol]
   Genes: nupG or nupC

93. D-alanine transport in via proton symport (periplasm)
   D-Alanine [periplasm] + H+ [periplasm] → D-Alanine [cytosol] + H+ [cytosol]
   Genes: cycA

94. M-diaminopimelic acid ABC transport (periplasm)
   ATP [cytosol] + H2O [cytosol] + Meso-2,6-Diaminoheptanedioate [periplasm] → Meso-2,6-Diaminoheptanedioate [cytosol] + ADP [cytosol] + H+ [cytosol] + Phosphate [cytosol]

95. Deoxycytidine transport in via proton symport (periplasm)
   Deoxycytidine [periplasm] + H+ [periplasm] → Deoxycytidine [cytosol] + H+ [cytosol]
   Genes: nupC or nupG

96. 2-dehydro-3-deoxy-D-gluconate transport via proton symport, reversible (periplasm)
   2-Dehydro-3-deoxy-D-gluconate [periplasm] + H+ [periplasm] ⇌ 2-Dehydro-3-deoxy-D-gluconate [cytosol] + H+ [cytosol]
   Genes: kdgT

97. Deoxyguanosine transport in via proton symport (periplasm)
   Deoxyguanosine [periplasm] + H+ [periplasm] → Deoxyguanosine [cytosol] + H+ [cytosol]
   Genes: nupG

98. Dihydroxyacetone transport via facilitated diffusion (periplasm)
   Dihydroxyacetone [periplasm] ⇌ Dihydroxyacetone [cytosol]

99. Deoxyinosine transport in via proton symport (periplasm)
   Deoxyinosine [periplasm] + H+ [periplasm] → Deoxyinosine [cytosol] + H+ [cytosol]
   Genes: nupG

100. Dimethyl sulfoxide transport via diffusion (periplasm)
   Dimethyl sulfoxide [periplasm] ⇌ Dimethyl sulfoxide [cytosol]
   Genes: none (spontaneous)

101. D-serine transport in via proton symport (periplasm)
   H+ [periplasm] + D-Serine [periplasm] → H+ [cytosol] + D-Serine [cytosol]
   Genes: cycA

102. Deoxyuridine transport in via proton symport (periplasm)
   Deoxyuridine [periplasm] + H+ [periplasm] → Deoxyuridine [cytosol] + H+ [cytosol]
   Genes: nupG or nupC

103. Ethanolamine transport in via proton symport
   Ethanolamine [periplasm] + H+ [periplasm] → Ethanolamine [cytosol] + H+ [cytosol]

104. Ethanesulfonate transport via ABC system (periplasm)
   ATP [cytosol] + H2O [cytosol] + Ethanesulfonate [periplasm] → ADP [cytosol] + Ethanesulfonate [cytosol] + H+ [cytosol] + Phosphate [cytosol]
   Genes: ssuA and ssuB and ssuC

105. Ethanol reversible transport via diffusion (periplasm)
   Ethanol [periplasm] ⇌ Ethanol [cytosol]
   Genes: none (spontaneous)

106. Fructose-6-phosphate transport via phosphate antiport (periplasm)
   2 Phosphate [cytosol] + D-Fructose 6-phosphate [periplasm] → D-Fructose 6-phosphate [cytosol] + 2 Phosphate [periplasm]
   Genes: uhpT

107. Formaldehyde transport via diffusion (periplasm)
   Formaldehyde [periplasm] ⇌ Formaldehyde [cytosol]
   Genes: none (spontaneous)

108. Enterochelin transport (secretion)
   Enterochelin [cytosol] + H+ [periplasm] → H+ [cytosol] + Enterochelin [periplasm]
   Genes: entS

109. Fructoselysine transport via proton symport (periplasm)
   Fructoselysine [periplasm] + H+ [periplasm] → Fructoselysine [cytosol] + H+ [cytosol]
   Genes: frlA

110. D-fructuronate transport via proton symport, reversible (periplasm)
   D-Fructuronate [periplasm] + H+ [periplasm] ⇌ D-Fructuronate [cytosol] + H+ [cytosol]
   Genes: gntP

111. Fructose transport via PEP:Pyr PTS (f6p generating) (periplasm)
   Phosphoenolpyruvate [cytosol] + D-Fructose [periplasm] → D-Fructose 6-phosphate [cytosol] + Pyruvate [cytosol]
   Genes: manX and manY and manZ and ptsH and ptsI

112. D-fructose transport via PEP:Pyr PTS (periplasm)
   Phosphoenolpyruvate [cytosol] + D-Fructose [periplasm] → D-Fructose 1-phosphate [cytosol] + Pyruvate [cytosol]
   Genes: fruA and fruB and ptsH and ptsI

113. L-fucose transport via proton symport (periplasm)
   L-Fucose [periplasm] + H+ [periplasm] ⇌ L-Fucose [cytosol] + H+ [cytosol]
   Genes: fucP

114. Fumarate transport via proton symport (2 H) (periplasm)
   Fumarate [periplasm] + 2 H+ [periplasm] → Fumarate [cytosol] + 2 H+ [cytosol]
   Genes: dctA

115. Fumarate transport via proton symport (3 H) (periplasm)
   Fumarate [periplasm] + 3 H+ [periplasm] → Fumarate [cytosol] + 3 H+ [cytosol]
   Genes: dcuA or dcuB or dcuC

116. Sn-glycerol-3-phosphocholine transport via ABC system (periplasm)
   ATP [cytosol] + H2O [cytosol] + Sn-Glycero-3-phosphocholine [periplasm] → ADP [cytosol] + Sn-Glycero-3-phosphocholine [cytosol] + H+ [cytosol] + Phosphate [cytosol]
   Genes: ugpA and ugpB and ugpC and ugpE

117. Sn-glycerol-3-phosphoethanolamine transport via ABC system (periplasm)
   ATP [cytosol] + H2O [cytosol] + Sn-Glycero-3-phosphoethanolamine [periplasm] → ADP [cytosol] + Sn-Glycero-3-phosphoethanolamine [cytosol] + H+ [cytosol] + Phosphate [cytosol]
   Genes: ugpA and ugpB and ugpC and ugpE

118. Sn-glycerol-3-phosphoglycerol transport via ABC system (periplasm)
   ATP [cytosol] + H2O [cytosol] + Glycerophosphoglycerol [periplasm] → ADP [cytosol] + Glycerophosphoglycerol [cytosol] + H+ [cytosol] + Phosphate [cytosol]
   Genes: ugpA and ugpB and ugpC and ugpE

119. Sn-glycerol-3-phosphoethanolamine transport via ABC system (periplasm)
   ATP [cytosol] + H2O [cytosol] + Sn-Glycero-3-phospho-1-inositol [periplasm] → ADP [cytosol] + Sn-Glycero-3-phospho-1-inositol [cytosol] + H+ [cytosol] + Phosphate [cytosol]
   Genes: ugpA and ugpB and ugpC and ugpE

120. Sn-glycerol-3-phosphoserine transport via ABC system (periplasm)
   ATP [cytosol] + H2O [cytosol] + Glycerophosphoserine [periplasm] → ADP [cytosol] + Glycerophosphoserine [cytosol] + H+ [cytosol] + Phosphate [cytosol]
   Genes: ugpA and ugpB and ugpC and ugpE

121. Glucose-6-phosphate transport via phosphate antiport (periplasm)
   2 Phosphate [cytosol] + D-Glucose 6-phosphate [periplasm] → D-Glucose 6-phosphate [cytosol] + 2 Phosphate [periplasm]
   Genes: uhpT

122. L-galactonate transport via proton symport (periplasm)
   L-Galactonate [periplasm] + H+ [periplasm] → L-Galactonate [cytosol] + H+ [cytosol]
   Genes: lgoT

123. D-galactonate transport via proton symport (periplasm)
   D-Galactonate [periplasm] + H+ [periplasm] → D-Galactonate [cytosol] + H+ [cytosol]
   Genes: dgoT

124. D-galactarte transport via proton symport, reversible (periplasm)
   D-Galactarate [periplasm] + H+ [periplasm] ⇌ D-Galactarate [cytosol] + H+ [cytosol]
   Genes: gudP or garP

125. Galactitol transport via PEP:Pyr PTS (periplasm)
   Phosphoenolpyruvate [cytosol] + Galactitol [periplasm] → Galactitol 1-phosphate [cytosol] + Pyruvate [cytosol]
   Genes: gatA and gatB and gatC and ptsH and ptsI

126. D-galacturonate transport via proton symport, reversible (periplasm)
   D-Galacturonate [periplasm] + H+ [periplasm] ⇌ D-Galacturonate [cytosol] + H+ [cytosol]
   Genes: exuT

127. D-galactose transport via ABC system (periplasm), EC 3.6.3.17
   ATP [cytosol] + H2O [cytosol] + D-Galactose [periplasm] → ADP [cytosol] + D-Galactose [cytosol] + H+ [cytosol] + Phosphate [cytosol]
   Genes: (mglA and mglB and mglC) or (yjfF and ytfQ and ytfR and ytfT)

128. D-galactose transport in via proton symport (periplasm)
   D-Galactose [periplasm] + H+ [periplasm] → D-Galactose [cytosol] + H+ [cytosol]
   Genes: galP

129. D-Glucosamine 6-phosphate transport via phosphate antiport (periplasm)
   2 Phosphate [cytosol] + D-Glucosamine 6-phosphate [periplasm] → D-Glucosamine 6-phosphate [cytosol] + 2 Phosphate [periplasm]
   Genes: uhpT

130. D-glucosamine transport via PEP:Pyr PTS (periplasm)
   Phosphoenolpyruvate [cytosol] + D-Glucosamine [periplasm] → D-Glucosamine 6-phosphate [cytosol] + Pyruvate [cytosol]
   Genes: manX and manY and manZ and ptsH and ptsI

131. D-gluconate transport via proton symport, reversible (periplasm)
   D-Gluconate [periplasm] + H+ [periplasm] ⇌ D-Gluconate [cytosol] + H+ [cytosol]
   Genes: gntP or gntU or gntT or idnT

132. D-glucarate transport via proton symport, reversible (periplasm)
   D-Glucarate [periplasm] + H+ [periplasm] ⇌ D-Glucarate [cytosol] + H+ [cytosol]
   Genes: garP or gudP

133. D-glucuronate transport via proton symport, reversible (periplasm)
   D-Glucuronate [periplasm] + H+ [periplasm] ⇌ D-Glucuronate [cytosol] + H+ [cytosol]
   Genes: kdgT or exuT

134. D-glucose transport via ABC system (periplasm), EC 3.6.3.17
   ATP [cytosol] + H2O [cytosol] + D-Glucose [periplasm] → ADP [cytosol] + D-Glucose [cytosol] + H+ [cytosol] + Phosphate [cytosol]
   Genes: mglA and mglB and mglC

135. D-glucose transport via PEP:Pyr PTS (periplasm)
   Phosphoenolpyruvate [cytosol] + D-Glucose [periplasm] → D-Glucose 6-phosphate [cytosol] + Pyruvate [cytosol]
   Genes: (crr and malX and ptsH and ptsI) or (crr and ptsG and ptsH and ptsI) or (manX and manY and manZ and ptsH and ptsI)

136. D-glucose transport in via proton symport (periplasm)
   D-Glucose [periplasm] + H+ [periplasm] → D-Glucose [cytosol] + H+ [cytosol]
   Genes: galP

137. L-glutamine transport via ABC system (periplasm), EC 3.6.3.21
   ATP [cytosol] + H2O [cytosol] + L-Glutamine [periplasm] → ADP [cytosol] + L-Glutamine [cytosol] + H+ [cytosol] + Phosphate [cytosol]
   Genes: glnH and glnP and glnQ

138. L-glutamate transport via ABC system (periplasm), EC 3.6.3.21
   ATP [cytosol] + H2O [cytosol] + L-Glutamate [periplasm] → ADP [cytosol] + L-Glutamate [cytosol] + H+ [cytosol] + Phosphate [cytosol]
   Genes: gltI and gltJ and gltK and gltL

139. 4-aminobutyrate/glutamate antiport (periplasm)
   4-Aminobutanoate [cytosol] + L-Glutamate [periplasm] ⇌ L-Glutamate [cytosol] + 4-Aminobutanoate [periplasm]
   Genes: gadC

140. 4-aminobutyrate transport in via proton symport (periplasm)
   4-Aminobutanoate [periplasm] + H+ [periplasm] → 4-Aminobutanoate [cytosol] + H+ [cytosol]
   Genes: gabP

141. L-glutamate transport via proton symport, reversible (periplasm)
   L-Glutamate [periplasm] + H+ [periplasm] ⇌ L-Glutamate [cytosol] + H+ [cytosol]
   Genes: gltP

142. Na+/glutamate symport (periplasm)
   L-Glutamate [periplasm] + Sodium [periplasm] → L-Glutamate [cytosol] + Sodium [cytosol]
   Genes: gltS

143. Glyceraldehyde facilitated diffusion (periplasm)
   D-Glyceraldehyde [periplasm] ⇌ D-Glyceraldehyde [cytosol]
   Genes: glpF

144. Glycine betaine transport via ABC system (periplasm)
   ATP [cytosol] + H2O [cytosol] + Glycine betaine [periplasm] → ADP [cytosol] + Glycine betaine [cytosol] + H+ [cytosol] + Phosphate [cytosol]
   Genes: yehW and yehX and yehY and osmF

145. Glycine betaine transport via proton symport (periplasm)
   Glycine betaine [periplasm] + H+ [periplasm] → Glycine betaine [cytosol] + H+ [cytosol]
   Genes: yeaV or proP

146. Sn-Glycerol 2-phosphate transport via ABC system (periplasm)
   ATP [cytosol] + H2O [cytosol] + Glycerol 2-phosphate [periplasm] → ADP [cytosol] + Glycerol 2-phosphate [cytosol] + H+ [cytosol] + Phosphate [cytosol]
   Genes: ugpA and ugpB and ugpC and ugpE

147. Sn-Glycerol 3-phosphate transport via ABC system (periplasm), EC 3.6.3.20
   ATP [cytosol] + H2O [cytosol] + Glycerol 3-phosphate [periplasm] → ADP [cytosol] + Glycerol 3-phosphate [cytosol] + H+ [cytosol] + Phosphate [cytosol]
   Genes: ugpA and ugpB and ugpC and ugpE

148. Glycerol-3-phosphate : phosphate antiporter (periplasm)
   Phosphate [cytosol] + Glycerol 3-phosphate [periplasm] → Glycerol 3-phosphate [cytosol] + Phosphate [periplasm]
   Genes: glpT

149. D-glycerate transport via proton symport, reversible (periplasm)
   (R)-Glycerate [periplasm] + H+ [periplasm] ⇌ (R)-Glycerate [cytosol] + H+ [cytosol]
   Genes: gudP or garP

150. Glycolate transport via proton symport, reversible (periplasm)
   Glycolate [periplasm] + H+ [periplasm] ⇌ Glycolate [cytosol] + H+ [cytosol]
   Genes: lldP or glcA

151. Glycolate transport via sodium symport (periplasm)
   Glycolate [periplasm] + Sodium [periplasm] → Glycolate [cytosol] + Sodium [cytosol]
   Genes: actP

152. Glycerol transport via channel (periplasm)
   Glycerol [cytosol] ⇌ Glycerol [periplasm]
   Genes: glpF (can also be spontaneous)

153. Glycine transport in via proton symport (periplasm)
   Glycine [periplasm] + H+ [periplasm] → Glycine [cytosol] + H+ [cytosol]
   Genes: cycA or yeaV

154. Glycine transport in via proton symport (periplasm)
   Glycine [periplasm] + H+ [periplasm] ⇌ Glycine [cytosol] + H+ [cytosol]

155. Glycine transport in via sodium symport (periplasm)
   Glycine [periplasm] + Sodium [periplasm] → Glycine [cytosol] + Sodium [cytosol]
   Genes: yaaJ

156. Guanosine transport in via proton symport (periplasm)
   Guanosine [periplasm] + H+ [periplasm] → Guanosine [cytosol] + H+ [cytosol]
   Genes: nupG

157. Guanine transport in via proton symport (periplasm)
   Guanine [periplasm] + H+ [periplasm] → Guanine [cytosol] + H+ [cytosol]
   Genes: xanP

158. Guanine transport via diffusion (periplasm)
   Guanine [periplasm] ⇌ Guanine [cytosol]

159. H2O transport via diffusion (periplasm)
   H2O [periplasm] ⇌ H2O [cytosol]
   Genes: aqpZ (can also be spontaneous)

160. H2s transport (periplasm)
   Hydrogen sulfide [cytosol] → Hydrogen sulfide [periplasm]
   Genes: none (spontaneous)

161. Hydrogen transport diffusion (periplasm)
   H2 [periplasm] ⇌ H2 [cytosol]
   Genes: none (spontaneous)

162. 3-hydroxycinnamic acid transport via proton symport, reversible (periplasm)
   3-hydroxycinnamic acid [periplasm] + H+ [periplasm] ⇌ 3-hydroxycinnamic acid [cytosol] + H+ [cytosol]
   Genes: mhpT

163. Hexanoate transport via proton symport, reversible (periplasm)
   H+ [periplasm] + Hexanoate (n-C6:0) [periplasm] ⇌ H+ [cytosol] + Hexanoate (n-C6:0) [cytosol]
   Genes: atoE

164. L-histidine transport via ABC system (periplasm), EC 3.6.3.21
   ATP [cytosol] + H2O [cytosol] + L-Histidine [periplasm] → ADP [cytosol] + H+ [cytosol] + L-Histidine [cytosol] + Phosphate [cytosol]
   Genes: hisJ and hisM and hisP and hisQ

165. L-histidine reversible transport via proton symport (periplasm)
   H+ [periplasm] + L-Histidine [periplasm] ⇌ H+ [cytosol] + L-Histidine [cytosol]
   Genes: aroP

166. L-homoserineserine efflux via proton symport
   L-Homoserine [cytosol] + H+ [periplasm] → H+ [cytosol] + L-Homoserine [periplasm]
   Genes: rhtA or rhtB

167. 3-(3-hydroxyphenyl)propionate transport via proton symport, reversible (periplasm)
   3-(3-hydroxy-phenyl)propionate [periplasm] + H+ [periplasm] ⇌ 3-(3-hydroxy-phenyl)propionate [cytosol] + H+ [cytosol]
   Genes: mhpT

168. Hypoxanthine transport (periplasm)
   Hypoxanthine [periplasm] ⇌ Hypoxanthine [cytosol]

169. L-idonate transport via proton symport, reversible (periplasm), EC 3.6.3
   H+ [periplasm] + L-Idonate [periplasm] ⇌ H+ [cytosol] + L-Idonate [cytosol]
   Genes: idnT

170. L-isoleucine transport via ABC system (periplasm)
   ATP [cytosol] + H2O [cytosol] + L-Isoleucine [periplasm] → ADP [cytosol] + H+ [cytosol] + L-Isoleucine [cytosol] + Phosphate [cytosol]
   Genes: livF and livG and livH and livJ and livM

171. L-isoleucine reversible transport via proton symport (periplasm)
   H+ [periplasm] + L-Isoleucine [periplasm] ⇌ H+ [cytosol] + L-Isoleucine [cytosol]
   Genes: brnQ